One subsystem of GCA_010120595.1 (dienerlab/2026_strain_course), a genome-scale metabolic model of an organism or community that the file does not name: 17 reactions and 3 genes.

reaction | equation | compartment | EC | gene rule | PMID
ATP:2'-deoxy-5-hydroxymethylcytidine-5'-diphosphate phosphotransferase | ATP + 2'-Deoxy-5-hydroxymethylcytidine-5'-diphosphate <=> ADP + 2'-Deoxy-5-hydroxymethylcytidine-5'-triphosphate | cytosol | 2.7.4.6 | CP038020_1_1501 | -
ATP:UDP phosphotransferase | ATP + UDP <=> ADP + UTP | cytosol | 2.7.4.6 | CP038020_1_1501 | -
ATP:GDP phosphotransferase | ATP + GDP <=> ADP + GTP | cytosol | 2.7.4.6 | CP038020_1_1501 | -
ATP:nucleoside-diphosphate phosphotransferase | ATP + NDP <=> ADP + NTP | cytosol | 2.7.4.6 | CP038020_1_1501 | -
ATP:CDP phosphotransferase | ATP + CDP <=> ADP + CTP | cytosol | 2.7.4.6 | CP038020_1_1501 | -
ATP:IDP phosphotransferase | ATP + IDP <=> ADP + ITP | cytosol | 2.7.4.6 | CP038020_1_1501 | -
ATP:dTDP phosphotransferase | ATP + dTDP <=> ADP + TTP | cytosol | 2.7.4.6 | CP038020_1_1501 | -
ATP:dIDP phosphotransferase | ATP + dIDP <=> ADP + dITP | cytosol | 2.7.4.6 | CP038020_1_1501 | -
ATP:dADP phosphotransferase | ATP + dADP <=> ADP + dATP | cytosol | 2.7.4.6 | CP038020_1_1501 | -
ATP:dGDP phosphotransferase | ATP + dGDP <=> ADP + dGTP | cytosol | 2.7.4.6 | CP038020_1_1501 | -
ATP:dCDP phosphotransferase | ATP + dCDP <=> ADP + dCTP | cytosol | 2.7.4.6 | CP038020_1_1501 | -
ATP:dUDP phosphotransferase | ATP + dUDP <=> ADP + dUTP | cytosol | 2.7.4.6 | CP038020_1_1501 | -
2'-Deoxyadenosine 5'-diphosphate:oxidized-thioredoxin 2'-oxidoreductase | ADP + trdrd => H2O + dADP + trdox | cytosol | 1.17.4.1 | CP038020_1_1814 and CP038020_1_1815 | -
2'-Deoxyribonucleoside diphosphate:oxidized-thioredoxin 2'-oxidoreductase | H2O + trdox + 2'-Deoxyribonucleoside diphosphate <=> trdrd + Ribonucleoside diphosphate | cytosol | 1.17.4.1 | CP038020_1_1814 and CP038020_1_1815 | -
2'-Deoxyguanosine 5'-diphosphate:oxidized-thioredoxin 2'-oxidoreductase | GDP + trdrd => H2O + dGDP + trdox | cytosol | 1.17.4.1 | CP038020_1_1814 and CP038020_1_1815 | -
2'-Deoxyuridine 5'-diphosphate:oxidized-thioredoxin 2'-oxidoreductase | UDP + trdrd => H2O + dUDP + trdox | cytosol | 1.17.4.1 | CP038020_1_1814 and CP038020_1_1815 | -
2'-Deoxycytidine diphosphate:oxidized-thioredoxin 2'-oxidoreductase | CDP + trdrd => H2O + dCDP + trdox | cytosol | 1.17.4.1 | CP038020_1_1814 and CP038020_1_1815 | -

Subsystem: adenosine deoxyribonucleotides de novo biosynthesis